A KEGG organism pathway
Organism: Microterricola viridarii (Prokaryotes > Bacteria > Actinomycetota > Microterricola) (part 4 of 7)
The steps and any description are KEGG's general ones. This genome's genes are matched to them by orthology.

## Further reactions
  Crotonoyl-CoA <=> (S)-3-Hydroxybutanoyl-CoA. (S)-3-Hydroxybutanoyl-CoA <=> Crotonoyl-CoA + H2O (R03026, EC 4.2.1.150, 4.2.1.17). Catalysed by enoyl-CoA hydratase: AWU67_13695; short-chain-enoyl-CoA hydratase: AWU67_02615.
  Acetoacetyl-CoA <=> Acetyl-CoA. 2 Acetyl-CoA <=> CoA + Acetoacetyl-CoA (R00238, EC 2.3.1.16, 2.3.1.9). Catalysed by acetyl-CoA C-acetyltransferase: AWU67_03450, AWU67_09155, AWU67_13670; acetyl-CoA acyltransferase: AWU67_04970.
  3-Hydroxypropionyl-CoA <=> Propenoyl-CoA. 3-Hydroxypropionyl-CoA <=> Propenoyl-CoA + H2O (R03045, EC 4.2.1.17). Catalysed by enoyl-CoA hydratase: AWU67_13695.
  Propenoyl-CoA <=> Propanoyl-CoA. Propanoyl-CoA + NADP+ <=> Propenoyl-CoA + NADPH + H+ (R00919, EC 1.3.1.-). Catalysed by acrylyl-CoA reductase (NADPH): AWU67_14955.
  Propanoyl-CoA <=> (S)-Methylmalonyl-CoA. ATP + Propanoyl-CoA + HCO3- <=> ADP + Orthophosphate + (S)-Methylmalonyl-CoA (R01859, EC 6.4.1.3). Catalysed by acetyl-CoA/propionyl-CoA/long-chain acyl-CoA carboxylase, biotin carboxylase, biotin carboxyl carrier protein: AWU67_01830; propionyl-CoA/long-chain acyl-CoA carboxylase carboxyl transferase subunit: AWU67_01865.
  3-Oxo-OPC8-CoA <=> OPC6-CoA. OPC6-CoA + Acetyl-CoA <=> CoA + 3-Oxo-OPC8-CoA (R07891, EC 2.3.1.16). Catalysed by acetyl-CoA acyltransferase: AWU67_04970.
  3-Oxo-OPC6-CoA <=> OPC4-CoA. OPC4-CoA + Acetyl-CoA <=> CoA + 3-Oxo-OPC6-CoA (R07895, EC 2.3.1.16). Catalysed by acetyl-CoA acyltransferase: AWU67_04970.
  3-Oxo-OPC4-CoA <=> (+)-7-Isojasmonic acid CoA. (+)-7-Isojasmonic acid CoA + Acetyl-CoA <=> CoA + 3-Oxo-OPC4-CoA (R07899, EC 2.3.1.16). Catalysed by acetyl-CoA acyltransferase: AWU67_04970.
  Pyruvate <=> Oxaloacetate. ATP + Pyruvate + HCO3- <=> ADP + Orthophosphate + Oxaloacetate (R00344, EC 6.4.1.1). Catalysed by pyruvate carboxylase: AWU67_07480.
  2-Oxoglutarate <=> L-Glutamate. L-Glutamate + NADP+ + H2O <=> 2-Oxoglutarate + Ammonia + NADPH + H+ (R00248, EC 1.4.1.13, 1.4.1.4). Catalysed by glutamate dehydrogenase (NADP+): AWU67_09130; glutamate synthase (NADPH) large chain: AWU67_05370; glutamate synthase (NADPH) small chain: gltD (AWU67_05375).
  D-Erythrose 4-phosphate + Glycerone phosphate <=> Sedoheptulose 1,7-bisphosphate. Sedoheptulose 1,7-bisphosphate <=> Glycerone phosphate + D-Erythrose 4-phosphate (R01829, EC 4.1.2.13). Catalysed by fructose-bisphosphate aldolase, class II: AWU67_01540, AWU67_09475.
  Geranylgeranyl diphosphate <=> Prephytoene diphosphate. 2 Geranylgeranyl diphosphate <=> Diphosphate + Prephytoene diphosphate (R02065, EC 2.5.1.32). Catalysed by 15-cis-phytoene synthase: AWU67_14915.
  Prephytoene diphosphate <=> 15-cis-Phytoene. Prephytoene diphosphate <=> Diphosphate + 15-cis-Phytoene (R04218, EC 2.5.1.32). Catalysed by 15-cis-phytoene synthase: AWU67_14915.
  5-Methylphenazine-1-carboxylate <=> Pyocyanine. 5-Methylphenazine-1-carboxylate + NADH + Oxygen <=> Pyocyanine + NAD+ + CO2 + H2O (R11346, EC 1.14.13.218). Catalysed by 5-methylphenazine-1-carboxylate 1-monooxygenase: AWU67_12410, AWU67_14070.
  Dolichyl phosphate D-mannose + [Protein]-L-serine <=> (Man)1 (Ser/Thr)1. Dolichyl phosphate D-mannose + [Protein]-L-serine <=> Dolichyl phosphate + G13027 (R07620, EC 2.4.1.109). Catalysed by dolichyl-phosphate-mannose-protein mannosyltransferase: AWU67_09945.
  5-Aminopentanoate <=> 5-Oxopentanoate. 5-Aminopentanoate + 2-Oxoglutarate <=> 5-Oxopentanoate + L-Glutamate (R02274, EC 2.6.1.48). Catalysed by 4-aminobutyrate aminotransferase / (S)-3-amino-2-methylpropionate transaminase / 5-aminovalerate transaminase: AWU67_13125.
  5-Oxopentanoate <=> Glutarate. 5-Oxopentanoate + NAD+ + H2O <=> Glutarate + NADH + H+ (R02401, EC 1.2.1.20). Catalysed by succinate-semialdehyde dehydrogenase / glutarate-semialdehyde dehydrogenase: gabD2, AWU67_08425, AWU67_11175, AWU67_12965, AWU67_13120.
  Glutaryl-CoA <=> Crotonoyl-CoA. Glutaryl-CoA + Electron-transferring flavoprotein <=> Crotonoyl-CoA + Reduced electron-transferring flavoprotein + CO2 (R02488, EC 1.3.8.6). Catalysed by glutaryl-CoA dehydrogenase: AWU67_01820, AWU67_02100.
  L-2-Aminoadipate <=> 2-Oxoadipate. L-2-Aminoadipate + 2-Oxoglutarate <=> 2-Oxoadipate + L-Glutamate (R01939, EC 2.6.1.39). Catalysed by 2-aminoadipate transaminase: AWU67_14480.
  D-Glycerate <=> 2-Phospho-D-glycerate. D-Glycerate + ATP <=> 2-Phospho-D-glycerate + ADP (R08572, EC 2.7.1.165). Catalysed by glycerate 2-kinase: AWU67_14165.
  2-Phosphoglycolate <=> Glycolate. 2-Phosphoglycolate + H2O <=> Glycolate + Orthophosphate (R01334, EC 3.1.3.18). Catalysed by phosphoglycolate phosphatase: AWU67_14715.
  Glycolate + Oxygen <=> Glyoxylate + Hydrogen peroxide (R00475, EC 1.1.3.15). Catalysed by glycolate dehydrogenase FAD-linked subunit: AWU67_13140.
  Glyoxylate + L-Glutamate <=> 2-Oxoglutarate + Glycine. Glycine + 2-Oxoglutarate <=> Glyoxylate + L-Glutamate (R00372, EC 2.6.1.-). Catalysed by 2-aminoadipate transaminase: AWU67_14480.
  Glyoxylate <=> Glycine. L-Alanine + Glyoxylate <=> Pyruvate + Glycine (R00369, EC 2.6.1.-). Catalysed by 2-aminoadipate transaminase: AWU67_14480.
  Malonyl-[acp] methyl ester <=> 3-Ketoglutaryl-[acp] methyl ester. Malonyl-[acp] methyl ester + Malonyl-[acyl-carrier protein] <=> 3-Ketoglutaryl-[acp] methyl ester + CO2 + Acyl-carrier protein (R10115, EC 2.3.1.179). Catalysed by 3-oxoacyl-[acyl-carrier-protein] synthase II: AWU67_06635.
  3-Ketoglutaryl-[acp] methyl ester <=> 3-Hydroxyglutaryl-[acp] methyl ester. 3-Ketoglutaryl-[acp] methyl ester + NADPH + H+ <=> 3-Hydroxyglutaryl-[acp] methyl ester + NADP+ (R10116, EC 1.1.1.100). Catalysed by 3-oxoacyl-[acyl-carrier protein] reductase: AWU67_09930.
  Glutaryl-[acp] methyl ester <=> 3-Ketopimeloyl-[acp] methyl ester. Glutaryl-[acp] methyl ester + Malonyl-[acyl-carrier protein] <=> 3-Ketopimeloyl-[acp] methyl ester + CO2 + Acyl-carrier protein (R10119, EC 2.3.1.179). Catalysed by 3-oxoacyl-[acyl-carrier-protein] synthase II: AWU67_06635.
  3-Ketopimeloyl-[acp] methyl ester <=> 3-Hydroxypimeloyl-[acp] methyl ester. 3-Ketopimeloyl-[acp] methyl ester + NADPH + H+ <=> 3-Hydroxypimeloyl-[acp] methyl ester + NADP+ (R10120, EC 1.1.1.100). Catalysed by 3-oxoacyl-[acyl-carrier protein] reductase: AWU67_09930.
  Thiamin monophosphate <=> Thiamin diphosphate. ATP + Thiamin monophosphate <=> ADP + Thiamin diphosphate (R00617, EC 2.7.4.16). Catalysed by thiamine-monophosphate kinase: AWU67_04015.
  UDP-glucose <=> UDP-glucuronate. UDP-glucose + H2O + 2 NAD+ <=> UDP-glucuronate + 2 NADH + 2 H+ (R00286, EC 1.1.1.22). Catalysed by UDPglucose 6-dehydrogenase: AWU67_12725.
  D-Xylulose <=> D-Xylulose 5-phosphate. ATP + D-Xylulose <=> ADP + D-Xylulose 5-phosphate (R01639, EC 2.7.1.17). Catalysed by xylulokinase: AWU67_11870.
  trans-Cinnamate <=> cis-3-(3-Carboxyethenyl)-3,5-cyclohexadiene-1,2-diol. trans-Cinnamate + Oxygen + NADH + H+ <=> cis-3-(3-Carboxyethenyl)-3,5-cyclohexadiene-1,2-diol + NAD+ (R06783, EC 1.14.12.19). Catalysed by 3-phenylpropionate/trans-cinnamate dioxygenase ferredoxin reductase component: AWU67_10880, AWU67_11495; 3-phenylpropionate/trans-cinnamate dioxygenase ferredoxin component: AWU67_05565.
  L-Galactose <=> L-Galactono-1,4-lactone. L-Galactose + NAD+ <=> L-Galactono-1,4-lactone + NADH + H+ (R07675, EC 1.1.1.122). Catalysed by D-threo-aldose 1-dehydrogenase: AWU67_13950.
  Isopenicillin N <=> Penicillin N (R04147, EC 5.1.1.17). Catalysed by isopenicillin-N epimerase: AWU67_11780.
  Oxaloacetate <=> L-Aspartate. L-Aspartate + 2-Oxoglutarate <=> Oxaloacetate + L-Glutamate (R00355, EC 2.6.1.1). Catalysed by aspartate aminotransferase: AWU67_13010.
  Anthraniloyl-CoA <=> 2-Methylquinolin-4-ol. Anthraniloyl-CoA + 2 Malonyl-CoA <=> 2-Methylquinolin-4-ol + 3 CO2 + 3 CoA (R12049, EC 2.3.1.-). Catalysed by acyl carrier protein: AWU67_06630.
  Indoleglycerol phosphate <=> Indole. Indoleglycerol phosphate <=> Indole + D-Glyceraldehyde 3-phosphate (R02340, EC 4.2.1.20). Catalysed by tryptophan synthase alpha chain: AWU67_05360.
  Acetate <=> Acetyl-CoA. ATP + Acetate + CoA <=> AMP + Diphosphate + Acetyl-CoA (R00235, EC 6.2.1.1). Catalysed by acetyl-CoA synthetase: AWU67_13545.
  5,10-Methylenetetrahydrofolate <=> 5-Methyltetrahydrofolate. 5-Methyltetrahydrofolate + NAD+ <=> 5,10-Methylenetetrahydrofolate + NADH + H+ (R07168, EC 1.5.1.54). Catalysed by methylenetetrahydrofolate reductase (NADH): AWU67_08800.
  2-Oxo-3-hydroxy-4-phosphobutanoate <=> O-Phospho-4-hydroxy-L-threonine. O-Phospho-4-hydroxy-L-threonine + 2-Oxoglutarate <=> 2-Oxo-3-hydroxy-4-phosphobutanoate + L-Glutamate (R05085, EC 2.6.1.52). Catalysed by phosphoserine aminotransferase: AWU67_10835.
  Thiamin monophosphate <=> Thiamine. Thiamin monophosphate + H2O <=> Thiamine + Orthophosphate (R02135, EC 3.1.3.100). Catalysed by ribosome biogenesis GTPase / thiamine phosphate phosphatase: AWU67_02260.
  2-trans,6-trans-Farnesal <=> Farnesoic acid. 2-trans,6-trans-Farnesal + NAD+ + H2O <=> Farnesoic acid + NADH + H+ (R08146, EC 1.2.1.3). Catalysed by aldehyde dehydrogenase (NAD+): AWU67_03690.
  Carbamoyl phosphate <=> N-Carbamoyl-L-aspartate. Carbamoyl phosphate + L-Aspartate <=> Orthophosphate + N-Carbamoyl-L-aspartate (R01397, EC 2.1.3.2). Catalysed by aspartate carbamoyltransferase catalytic subunit: AWU67_05245.
  N-Carbamoyl-L-aspartate <=> (S)-Dihydroorotate. (S)-Dihydroorotate + H2O <=> N-Carbamoyl-L-aspartate (R01993, EC 3.5.2.3). Catalysed by dihydroorotase: AWU67_05250, AWU67_15885.
  Orotate + 5-Phospho-alpha-D-ribose 1-diphosphate <=> Orotidine 5'-phosphate. Orotidine 5'-phosphate + Diphosphate <=> Orotate + 5-Phospho-alpha-D-ribose 1-diphosphate (R01870, EC 2.4.2.10). Catalysed by orotate phosphoribosyltransferase: AWU67_16120.
  Orotidine 5'-phosphate <=> UMP. Orotidine 5'-phosphate <=> UMP + CO2 (R00965, EC 4.1.1.23). Catalysed by orotidine-5'-phosphate decarboxylase: AWU67_05270.
  L-Threonine <=> 2-Oxobutanoate. L-Threonine <=> 2-Oxobutanoate + Ammonia (R00996, EC 4.3.1.19). Catalysed by threonine dehydratase: AWU67_09565, AWU67_14355.
  (Gal)1 (GlcNAc)2 (S)1 <=> (Gal)1 (GlcNAc)1 (S)1. G13074 + H2O <=> G01391 + N-Acetyl-D-glucosamine (R07809, EC 3.2.1.52). Catalysed by hexosaminidase: AWU67_01580.
  (Gal)1 (GlcNAc)2 (S)2 <=> (Gal)1 (GlcNAc)1 (S)1. G13073 + H2O <=> G01391 + N-Acetyl-D-glucosamine 6-sulfate (R07810, EC 3.2.1.52). Catalysed by hexosaminidase: AWU67_01580.
  S-Adenosyl-L-homocysteine <=> S-Ribosyl-L-homocysteine. S-Adenosyl-L-homocysteine + H2O <=> S-Ribosyl-L-homocysteine + Adenine (R00194, EC 3.2.2.9). Catalysed by adenosylhomocysteine nucleosidase: AWU67_04490.
  Very-long-chain acyl-CoA <=> Very-long-chain alpha-carboxyacyl-CoA. ATP + Very-long-chain acyl-CoA + HCO3- <=> ADP + Orthophosphate + Very-long-chain alpha-carboxyacyl-CoA (R13256, EC 6.4.1.-). Catalysed by acetyl-CoA/propionyl-CoA/long-chain acyl-CoA carboxylase, biotin carboxylase, biotin carboxyl carrier protein: AWU67_01830; propionyl-CoA/long-chain acyl-CoA carboxylase carboxyl transferase subunit: AWU67_01865.
  Chorismate <=> Anthranilate. Chorismate + Ammonia <=> Anthranilate + Pyruvate + H2O (R00985, EC 4.1.3.27). Catalysed by anthranilate synthase component I: AWU67_05335.
  Chorismate <=> Anthranilate. Chorismate + L-Glutamine <=> Anthranilate + Pyruvate + L-Glutamate (R00986, EC 4.1.3.27). Catalysed by anthranilate synthase component I: AWU67_05335.
  Anthranilate <=> N-(5-Phospho-D-ribosyl)anthranilate. N-(5-Phospho-D-ribosyl)anthranilate + Diphosphate <=> Anthranilate + 5-Phospho-alpha-D-ribose 1-diphosphate (R01073, EC 2.4.2.18). Catalysed by anthranilate phosphoribosyltransferase: AWU67_06325.
  N-(5-Phospho-D-ribosyl)anthranilate <=> 1-(2-Carboxyphenylamino)-1-deoxy-D-ribulose 5-phosphate (R03509, EC 5.3.1.24). Catalysed by phosphoribosylanthranilate isomerase: AWU67_15310; phosphoribosyl isomerase A: AWU67_08765.
  1-(2-Carboxyphenylamino)-1-deoxy-D-ribulose 5-phosphate <=> Indoleglycerol phosphate. 1-(2-Carboxyphenylamino)-1-deoxy-D-ribulose 5-phosphate <=> Indoleglycerol phosphate + CO2 + H2O (R03508, EC 4.1.1.48). Catalysed by indole-3-glycerol phosphate synthase: AWU67_05350.
  Indoleglycerol phosphate <=> L-Tryptophan. L-Serine + Indoleglycerol phosphate <=> L-Tryptophan + D-Glyceraldehyde 3-phosphate + H2O (R02722, EC 4.2.1.20). Catalysed by tryptophan synthase alpha chain: AWU67_05360.
  (2R)-3-Sulfolactate <=> 3-Sulfopyruvate. (2R)-3-Sulfolactate + NAD+ <=> 3-Sulfopyruvate + NADH + H+ (R07136, EC 1.1.1.37). Catalysed by malate dehydrogenase: AWU67_00270.
  N-Acetylornithine <=> L-Ornithine. N-Acetylornithine + L-Glutamate <=> L-Ornithine + N-Acetyl-L-glutamate (R02282, EC 2.3.1.35). Catalysed by glutamate N-acetyltransferase / amino-acid N-acetyltransferase: AWU67_08705.
  L-Aspartate 4-semialdehyde <=> L-2,4-Diaminobutanoate. L-Glutamate + L-Aspartate 4-semialdehyde <=> 2-Oxoglutarate + L-2,4-Diaminobutanoate (R06977, EC 2.6.1.76). Catalysed by diaminobutyrate-2-oxoglutarate transaminase: AWU67_12090.
  3-Oxopropanoate <=> Acetyl-CoA. 3-Oxopropanoate + CoA + NAD+ <=> Acetyl-CoA + CO2 + NADH + H+ (R00705, EC 1.2.1.18, 1.2.1.27). Catalysed by malonate-semialdehyde dehydrogenase (acetylating) / methylmalonate-semialdehyde dehydrogenase: AWU67_16015.
  3-Oxopropanoate <=> Acetyl-CoA. 3-Oxopropanoate + CoA + NADP+ <=> Acetyl-CoA + CO2 + NADPH + H+ (R00706, EC 1.2.1.18). Catalysed by malonate-semialdehyde dehydrogenase (acetylating) / methylmalonate-semialdehyde dehydrogenase: AWU67_16015.
  2-Hydroxy-5-carboxymethylmuconate semialdehyde <=> 5-Carboxymethyl-2-hydroxymuconate. 2-Hydroxy-5-carboxymethylmuconate semialdehyde + NAD+ + H2O <=> 5-Carboxymethyl-2-hydroxymuconate + NADH + H+ (R04418, EC 1.2.1.60). Catalysed by 5-carboxymethyl-2-hydroxymuconic-semialdehyde dehydrogenase: AWU67_11425.
  Ascorbate <=> L-Ascorbate 6-phosphate. Protein N(pi)-phospho-L-histidine + Ascorbate <=> Protein histidine + L-Ascorbate 6-phosphate (R07671, EC 2.7.1.194). Catalysed by ascorbate PTS system EIIA or EIIAB component: AWU67_01795; ascorbate PTS system EIIB component: AWU67_01800.
  L-Ribulose 5-phosphate <=> D-Xylulose 5-phosphate (R05850, EC 5.1.3.4). Catalysed by L-ribulose-5-phosphate 4-epimerase: AWU67_11895, AWU67_12540.
  D-Galacturonate <=> D-Tagaturonate (R01983, EC 5.3.1.12). Catalysed by glucuronate isomerase: AWU67_15530.
  3-Aminopropanal <=> beta-Alanine. 3-Aminopropanal + NAD+ + H2O <=> beta-Alanine + NADH + H+ (R00904, EC 1.2.1.3). Catalysed by aldehyde dehydrogenase (NAD+): AWU67_03690.
  L-Glutamate + L-Cysteine <=> gamma-L-Glutamyl-L-cysteine. ATP + L-Glutamate + L-Cysteine <=> ADP + Orthophosphate + gamma-L-Glutamyl-L-cysteine (R00894, EC 6.3.2.2). Catalysed by glutamate---cysteine ligase / carboxylate-amine ligase: AWU67_04180, AWU67_14100.
  UDP-N-acetyl-alpha-D-glucosamine <=> UDP-N-acetyl-2-amino-2-deoxy-D-glucuronate. UDP-N-acetyl-alpha-D-glucosamine + 2 NAD+ + H2O <=> UDP-N-acetyl-2-amino-2-deoxy-D-glucuronate + 2 NADH + 2 H+ (R00421, EC 1.1.1.136). Catalysed by UDP-N-acetyl-D-glucosamine dehydrogenase: AWU67_09820.
  UDP-2-acetamido-3-amino-2,3-dideoxy-alpha-D-glucuronate <=> UDP-2,3-diacetamido-2,3-dideoxy-alpha-D-glucuronate. Acetyl-CoA + UDP-2-acetamido-3-amino-2,3-dideoxy-alpha-D-glucuronate <=> CoA + UDP-2,3-diacetamido-2,3-dideoxy-alpha-D-glucuronate (R10100, EC 2.3.1.201). Catalysed by UDP-2-acetamido-3-amino-2,3-dideoxy-glucuronate N-acetyltransferase: AWU67_01995.
  Decaprenol phosphate + UDP-N-acetyl-D-glucosamine <=> GlcNAc-pyrophosphoryldecaprenol. UDP-N-acetyl-D-glucosamine + Decaprenol phosphate <=> UMP + GlcNAc-pyrophosphoryldecaprenol (R12075, EC 2.7.8.35). Catalysed by UDP-GlcNAc:undecaprenyl-phosphate/decaprenyl-phosphate GlcNAc-1-phosphate transferase: AWU67_02730.
  GlcNAc-pyrophosphoryldecaprenol + dTDP-L-rhamnose <=> Rhamnosyl-N-acetyl-glucosaminyl-decaprenyl diphosphate. dTDP-L-rhamnose + GlcNAc-pyrophosphoryldecaprenol <=> dTDP + Rhamnosyl-N-acetyl-glucosaminyl-decaprenyl diphosphate (R12077, EC 2.4.1.289). Catalysed by N-acetylglucosaminyl-diphospho-decaprenol L-rhamnosyltransferase: AWU67_01930, AWU67_02065.
  GDP-mannose <=> GDP-4-dehydro-6-deoxy-D-mannose. GDP-mannose <=> GDP-4-dehydro-6-deoxy-D-mannose + H2O (R00888, EC 4.2.1.47). Catalysed by GDPmannose 4,6-dehydratase: AWU67_02080, AWU67_02085.
  S-Adenosyl-L-homocysteine <=> L-Homocysteine. S-Adenosyl-L-homocysteine + H2O <=> Adenosine + L-Homocysteine (R00192, EC 3.13.2.1). Catalysed by adenosylhomocysteinase: AWU67_02145.
  1D-myo-Inositol 3-phosphate <=> myo-Inositol. 1D-myo-Inositol 3-phosphate + H2O <=> myo-Inositol + Orthophosphate (R01187, EC 3.1.3.25). Catalysed by myo-inositol-1(or 4)-monophosphatase: AWU67_13210.
  N4-Acetylaminobutanal <=> 4-Acetamidobutanoate. N4-Acetylaminobutanal + NAD+ + H2O <=> 4-Acetamidobutanoate + NADH + H+ (R05050, EC 1.2.1.3). Catalysed by aldehyde dehydrogenase (NAD+): AWU67_03690.
  1-Acyl-sn-glycerol 3-phosphate <=> Phosphatidate. Phosphatidate + CoA <=> 1-Acyl-sn-glycerol 3-phosphate + Acyl-CoA (R02241, EC 2.3.1.51). Catalysed by 1-acyl-sn-glycerol-3-phosphate acyltransferase: AWU67_02885, AWU67_03990, AWU67_07450.
  2,5-Dioxopentanoate <=> 2-Oxoglutarate. 2,5-Dioxopentanoate + NADP+ + H2O <=> 2-Oxoglutarate + NADPH + H+ (R00264, EC 1.2.1.3). Catalysed by aldehyde dehydrogenase (NAD+): AWU67_03690.
  1,6-Anhydro-N-acetyl-beta-muramate <=> N-Acetylmuramic acid 6-phosphate. ATP + 1,6-Anhydro-N-acetyl-beta-muramate + H2O <=> ADP + N-Acetylmuramic acid 6-phosphate (R12755, EC 2.7.1.170). Catalysed by anhydro-N-acetylmuramic acid kinase: AWU67_01385.
  Phosphatidate <=> CDP-diacylglycerol. CTP + Phosphatidate <=> Diphosphate + CDP-diacylglycerol (R01799, EC 2.7.7.41). Catalysed by phosphatidate cytidylyltransferase: AWU67_04285.
  L-Arogenate <=> L-Phenylalanine. L-Arogenate <=> L-Phenylalanine + H2O + CO2 (R00691, EC 4.2.1.51). Catalysed by prephenate dehydratase: AWU67_13745.
  Sphingosine 1-phosphate <=> Ethanolamine phosphate. Sphingosine 1-phosphate <=> Ethanolamine phosphate + Hexadecenal (R06516, EC 4.1.2.27). Catalysed by sphinganine-1-phosphate aldolase: AWU67_02915.
  Betaine aldehyde <=> Betaine. Betaine aldehyde + NAD+ + H2O <=> Betaine + NADH + 2 H+ (R02565, EC 1.2.1.8). Catalysed by betaine-aldehyde dehydrogenase: AWU67_02840.
  Betaine aldehyde <=> Betaine. Betaine aldehyde + NADP+ + H2O <=> Betaine + NADPH + 2 H+ (R02566, EC 1.2.1.8). Catalysed by betaine-aldehyde dehydrogenase: AWU67_02840.
  Starch <=> D-Glucose 1-phosphate. Starch + Orthophosphate <=> Amylose + D-Glucose 1-phosphate (R02111, EC 2.4.1.1). Catalysed by glycogen debranching enzyme: AWU67_04345.
  D-Glucose 1-phosphate <=> D-Glucose 6-phosphate (R08639, EC 5.4.2.2). Catalysed by phosphoglucomutase: AWU67_13750.
  Hexadecanoic acid <=> Palmitoyl-CoA. ATP + Hexadecanoic acid + CoA <=> AMP + Palmitoyl-CoA + Diphosphate (R01280, EC 6.2.1.3). Catalysed by long-chain-fatty-acid---CoA ligase: AWU67_03005, AWU67_03455, AWU67_07460, AWU67_12230, AWU67_15665.
  D-Ribose 5-phosphate <=> 5-Phospho-alpha-D-ribose 1-diphosphate. ATP + D-Ribose 5-phosphate <=> AMP + 5-Phospho-alpha-D-ribose 1-diphosphate (R01049, EC 2.7.6.1). Catalysed by ribose-phosphate pyrophosphokinase: AWU67_09860.
  D-Ribose 5-phosphate + D-Glyceraldehyde 3-phosphate + L-Glutamine <=> Pyridoxal phosphate. D-Ribose 5-phosphate + D-Glyceraldehyde 3-phosphate + L-Glutamine <=> Pyridoxal phosphate + L-Glutamate + 3 H2O + Orthophosphate (R10089, EC 4.3.3.6). Catalysed by pyridoxal 5'-phosphate synthase pdxS subunit: AWU67_05080; pyridoxal 5'-phosphate synthase pdxT subunit: AWU67_05085.
  2-Oxoadipate <=> Glutaryl-CoA. 2-Oxoadipate + CoA + NAD+ <=> Glutaryl-CoA + CO2 + NADH + H+ (R01933, EC 1.2.1.-). Catalysed by dihydrolipoyl dehydrogenase: AWU67_06455.
  6-Deoxy-6-sulfo-D-fructose <=> 6-Deoxy-6-sulfo-D-fructose 1-phosphate. ATP + 6-Deoxy-6-sulfo-D-fructose <=> ADP + 6-Deoxy-6-sulfo-D-fructose 1-phosphate (R10970, EC 2.7.1.184). Catalysed by sulfofructose kinase: AWU67_04925.
  Malonyl-[acyl-carrier protein] + Hexadecanoyl-[acp] <=> 3-Oxostearoyl-[acp]. Hexadecanoyl-[acp] + Malonyl-[acyl-carrier protein] <=> 3-Oxostearoyl-[acp] + Acyl-carrier protein + CO2 (R07762, EC 2.3.1.179). Catalysed by 3-oxoacyl-[acyl-carrier-protein] synthase II: AWU67_06635.
  3-Oxostearoyl-[acp] <=> (3R)-3-Hydroxyoctadecanoyl-[acyl-carrier protein]. 3-Oxostearoyl-[acp] + NADPH + H+ <=> (3R)-3-Hydroxyoctadecanoyl-[acyl-carrier protein] + NADP+ (R07763, EC 1.1.1.100). Catalysed by 3-oxoacyl-[acyl-carrier protein] reductase: AWU67_09930.
  Octanoic acid <=> [Lipoyl-carrier protein E2]-N6-octanoyl-L-lysine. ATP + Octanoic acid + Lipoyl-carrier protein E2 <=> [Lipoyl-carrier protein E2]-N6-octanoyl-L-lysine + AMP + Diphosphate (R12429, EC 6.3.1.20). Catalysed by lipoate---protein ligase: AWU67_13835.
  Retinol <=> Retinal. Retinol + NAD+ <=> Retinal + NADH + H+ (R02124, EC 1.1.1.1). Catalysed by alcohol dehydrogenase, propanol-preferring: AWU67_06670.
  CoA <=> Acyl-carrier protein. CoA + Apo-[acyl-carrier protein] <=> Adenosine 3',5'-bisphosphate + Acyl-carrier protein (R01625, EC 2.7.8.7). Catalysed by holo-[acyl-carrier protein] synthase: AWU67_01195.
  Acetoacetyl-CoA <=> Acetoacetate. Succinyl-CoA + Acetoacetate <=> Succinate + Acetoacetyl-CoA (R00410, EC 2.8.3.5). Catalysed by 3-oxoacid CoA-transferase subunit A: AWU67_09150; 3-oxoacid CoA-transferase subunit B: AWU67_09145.
  Acetoacetyl-CoA <=> (S)-3-Hydroxybutanoyl-CoA. (S)-3-Hydroxybutanoyl-CoA + NADP+ <=> Acetoacetyl-CoA + NADPH + H+ (R01976, EC 1.1.1.157). Catalysed by 3-hydroxybutyryl-CoA dehydrogenase: AWU67_02610, AWU67_10185.
  3-Oxopropanoate <=> beta-Alanine. beta-Alanine + 2-Oxoglutarate <=> 3-Oxopropanoate + L-Glutamate (R00908, EC 2.6.1.19, 2.6.1.55). Catalysed by 4-aminobutyrate aminotransferase / (S)-3-amino-2-methylpropionate transaminase / 5-aminovalerate transaminase: AWU67_13125; taurine---2-oxoglutarate transaminase: AWU67_16010.
  Propanoyl-CoA <=> Propanoyl phosphate. Propanoyl-CoA + Orthophosphate <=> Propanoyl phosphate + CoA (R00921, EC 2.3.1.8). Catalysed by phosphate acetyltransferase: AWU67_11750.
  Propanoyl-CoA <=> 2-Methylacetoacetyl-CoA. Propanoyl-CoA + Acetyl-CoA <=> CoA + 2-Methylacetoacetyl-CoA (R00927, EC 2.3.1.16). Catalysed by acetyl-CoA acyltransferase: AWU67_04970.
  Propanoyl-CoA <=> Enzyme N6-(S-propyldihydrolipoyl)lysine. Propanoyl-CoA + Enzyme N6-(dihydrolipoyl)lysine <=> CoA + Enzyme N6-(S-propyldihydrolipoyl)lysine (R10998, EC 2.3.1.168). Catalysed by 2-oxoisovalerate dehydrogenase E2 component (dihydrolipoyl transacylase): AWU67_06705, AWU67_08990, AWU67_14285.
  Fumarate <=> L-Aspartate. L-Aspartate <=> Fumarate + Ammonia (R00490, EC 4.3.1.1). Catalysed by aspartate ammonia-lyase: aspA (AWU67_03800).
  L-Glutamate <=> L-Glutamine. L-Glutamine + H2O <=> L-Glutamate + Ammonia (R00256, EC 3.5.1.2, 6.3.5.5). Catalysed by carbamoyl-phosphate synthase large subunit: carB; carbamoyl-phosphate synthase small subunit: AWU67_05260; phosphoribosylformylglycinamidine synthase subunit PurQ / glutaminase: AWU67_16350.
  L-Glutamate <=> D-Glutamate (R00260, EC 5.1.1.3). Catalysed by glutamate racemase: AWU67_03230.
  2-Oxoglutarate <=> L-Glutamate. 2 L-Glutamate + NADP+ <=> L-Glutamine + 2-Oxoglutarate + NADPH + H+ (R00114, EC 1.4.1.13). Catalysed by glutamate synthase (NADPH) large chain: AWU67_05370; glutamate synthase (NADPH) small chain: gltD.
  L-Glutamate <=> (S)-1-Pyrroline-5-carboxylate. (S)-1-Pyrroline-5-carboxylate + NAD+ + 2 H2O <=> L-Glutamate + NADH + H+ (R00707, EC 1.2.1.88). Catalysed by RHH-type transcriptional regulator, proline utilization regulon repressor / proline dehydrogenase / delta 1-pyrroline-5-carboxylate dehydrogenase: AWU67_15255.
  (4R)-4-Hydroxy-2-oxoglutarate <=> L-erythro-4-Hydroxyglutamate. L-erythro-4-Hydroxyglutamate + 2-Oxoglutarate <=> (4R)-4-Hydroxy-2-oxoglutarate + L-Glutamate (R05052, EC 2.6.1.1). Catalysed by aspartate aminotransferase: AWU67_13010.
  L-erythro-4-Hydroxyglutamate <=> L-1-Pyrroline-3-hydroxy-5-carboxylate. L-1-Pyrroline-3-hydroxy-5-carboxylate + NAD+ + 2 H2O <=> L-erythro-4-Hydroxyglutamate + NADH + H+ (R04444, EC 1.2.1.88). Catalysed by RHH-type transcriptional regulator, proline utilization regulon repressor / proline dehydrogenase / delta 1-pyrroline-5-carboxylate dehydrogenase: AWU67_15255.
  L-erythro-4-Hydroxyglutamate <=> L-1-Pyrroline-3-hydroxy-5-carboxylate. L-1-Pyrroline-3-hydroxy-5-carboxylate + NADP+ + 2 H2O <=> L-erythro-4-Hydroxyglutamate + NADPH + H+ (R04445, EC 1.2.1.88). Catalysed by RHH-type transcriptional regulator, proline utilization regulon repressor / proline dehydrogenase / delta 1-pyrroline-5-carboxylate dehydrogenase: AWU67_15255.
  L-erythro-4-Hydroxyglutamate <=> L-4-Hydroxyglutamate semialdehyde. L-erythro-4-Hydroxyglutamate + NADH + H+ <=> L-4-Hydroxyglutamate semialdehyde + NAD+ + H2O (R05051, EC 1.2.1.88). Catalysed by RHH-type transcriptional regulator, proline utilization regulon repressor / proline dehydrogenase / delta 1-pyrroline-5-carboxylate dehydrogenase: AWU67_15255.
  Glyoxylate <=> Glycolate. Glycolate + Acceptor <=> Glyoxylate + Reduced acceptor (R00476, EC 1.1.99.14). Catalysed by glycolate dehydrogenase FAD-linked subunit: AWU67_13140.
  Pyridoxine <=> Pyridoxine phosphate. ATP + Pyridoxine <=> ADP + Pyridoxine phosphate (R01909, EC 2.7.1.35). Catalysed by pyridoxine kinase: AWU67_08415.
  Hydroxypyruvate <=> 2-Hydroxy-3-oxopropanoate (R01394, EC 5.3.1.22). Catalysed by hydroxypyruvate isomerase: AWU67_15105.
  Glycine <=> L-Threonine. L-Threonine <=> Glycine + Acetaldehyde (R00751, EC 4.1.2.48). Catalysed by threonine aldolase: AWU67_15650.
  L-Aspartate <=> D-Aspartate (R00491, EC 5.1.1.13). Catalysed by aspartate racemase: AWU67_12850.
  Acetate <=> Acetyl adenylate. ATP + Acetate <=> Diphosphate + Acetyl adenylate (R00316, EC 6.2.1.1). Catalysed by acetyl-CoA synthetase: AWU67_13545.
  Acetyl adenylate <=> Acetyl-CoA. Acetyl adenylate + CoA <=> AMP + Acetyl-CoA (R00236, EC 6.2.1.1). Catalysed by acetyl-CoA synthetase: AWU67_13545.
  Acetaldehyde <=> Acetate. Acetaldehyde + NAD+ + H2O <=> Acetate + NADH + H+ (R00710, EC 1.2.1.3). Catalysed by aldehyde dehydrogenase (NAD+): AWU67_03690.
  Acetyl phosphate <=> Acetate. Acetyl phosphate + H2O <=> Acetate + Orthophosphate (R00317, EC 3.6.1.7). Catalysed by acylphosphatase: AWU67_10025.
  Pyruvate <=> Acetyl-CoA. Pyruvate + CoA + NAD+ <=> Acetyl-CoA + CO2 + NADH + H+ (R00209, EC 1.2.1.104). Catalysed by pyruvate dehydrogenase E1 component: AWU67_06610, AWU67_11760; dihydrolipoyl dehydrogenase: AWU67_06455; pyruvate dehydrogenase E2 component (dihydrolipoyllysine-residue acetyltransferase): AWU67_06460.
  Pyruvate <=> (R)-Lactate. (R)-Lactate + Acceptor <=> Pyruvate + Reduced acceptor (R00297, EC 1.1.99.6). Catalysed by D-lactate dehydrogenase: AWU67_07850.
  Pyruvate <=> (S)-Lactate. (S)-Lactate + NAD+ <=> Pyruvate + NADH + H+ (R00703, EC 1.1.1.27). Catalysed by L-lactate dehydrogenase: AWU67_16565.
  Pyruvate <=> L-Cysteine. L-Cysteine + H2O <=> Hydrogen sulfide + Pyruvate + Ammonia (R00782, EC 4.4.1.13). Catalysed by cysteine-S-conjugate beta-lyase: AWU67_01285.
  L-Cystine <=> Thiocysteine. L-Cystine + H2O <=> Pyruvate + Ammonia + Thiocysteine (R02408, EC 4.4.1.13). Catalysed by cysteine-S-conjugate beta-lyase: AWU67_01285.
  L-Cysteate <=> 3-Sulfopyruvate. L-Cysteate + 2-Oxoglutarate <=> 3-Sulfopyruvate + L-Glutamate (R02433, EC 2.6.1.1). Catalysed by aspartate aminotransferase: AWU67_13010.
  D-Alanine <=> D-Alanyl-D-alanine. ATP + 2 D-Alanine <=> ADP + Orthophosphate + D-Alanyl-D-alanine (R01150, EC 6.3.2.4). Catalysed by D-alanine-D-alanine ligase: AWU67_04000, AWU67_14485.
  Pyruvate <=> Mercaptopyruvate. Mercaptopyruvate + Thioredoxin <=> Hydrogen sulfide + Pyruvate + Thioredoxin disulfide (R03105, EC 2.8.1.2). Catalysed by thiosulfate/3-mercaptopyruvate sulfurtransferase: AWU67_04995, AWU67_07815, AWU67_12945.
  Pyruvate <=> Acetate. Pyruvate + Ubiquinone + H2O <=> Acetate + Ubiquinol + CO2 (R03145, EC 1.2.5.1). Catalysed by pyruvate dehydrogenase (quinone): AWU67_12315.
  3-Sulfinylpyruvate <=> 3-Sulfino-L-alanine. 3-Sulfino-L-alanine + 2-Oxoglutarate <=> 3-Sulfinylpyruvate + L-Glutamate (R02619, EC 2.6.1.1). Catalysed by aspartate aminotransferase: AWU67_13010.
  L-Cysteine + [Enzyme]-cysteine <=> [Enzyme]-S-sulfanylcysteine. [Enzyme]-cysteine + L-Cysteine <=> [Enzyme]-S-sulfanylcysteine + L-Alanine (R07460, EC 2.8.1.7). Catalysed by cysteine desulfurase: AWU67_04350.
  3-Sulfino-L-alanine <=> Hypotaurine. 3-Sulfino-L-alanine <=> Hypotaurine + CO2 (R02466, EC 4.1.1.15). Catalysed by glutamate decarboxylase: AWU67_14005.
  Taurine <=> L-Cysteate. L-Cysteate <=> Taurine + CO2 (R01682, EC 4.1.1.15). Catalysed by glutamate decarboxylase: AWU67_14005.
  Taurine <=> Sulfoacetaldehyde. Taurine + 2-Oxoglutarate <=> Sulfoacetaldehyde + L-Glutamate (R01684, EC 2.6.1.55). Catalysed by taurine---2-oxoglutarate transaminase: AWU67_16010.
  Mercaptopyruvate <=> L-Cysteine. L-Cysteine + 2-Oxoglutarate <=> Mercaptopyruvate + Glutamate (R00896, EC 2.6.1.1). Catalysed by aspartate aminotransferase: AWU67_13010.
  Phosphoenolpyruvate <=> Pyruvate. Nucleoside triphosphate + Pyruvate <=> NDP + Phosphoenolpyruvate (R02320, EC 2.7.1.40). Catalysed by pyruvate kinase: AWU67_05380.
  Phosphoenolpyruvate <=> Enolpyruvoyl-2-diphospho-5'-guanosine. Phosphoenolpyruvate + GTP <=> Enolpyruvoyl-2-diphospho-5'-guanosine + Diphosphate (R12646, EC 2.7.7.105). Catalysed by 2-phospho-L-lactate/phosphoenolpyruvate guanylyltransferase: AWU67_15855.
  Oxaloacetate <=> L-Aspartate. L-Aspartate + H2O + Oxygen <=> Oxaloacetate + Ammonia + Hydrogen peroxide (R00357, EC 1.4.3.16). Catalysed by L-aspartate oxidase: AWU67_09310.
  2-Oxoglutarate <=> Succinyl-CoA. 2-Oxoglutarate + CoA + NAD+ <=> Succinyl-CoA + CO2 + NADH + H+ (R08549, EC 1.2.1.105). Catalysed by dihydrolipoyl dehydrogenase: AWU67_06455; multifunctional 2-oxoglutarate metabolism enzyme: kgd.
  D-Glutamate <=> D-Glutamine. D-Glutamine + H2O <=> D-Glutamate + Ammonia (R01579, EC 3.5.1.2). Catalysed by phosphoribosylformylglycinamidine synthase subunit PurQ / glutaminase: AWU67_16350.
  Succinate semialdehyde <=> 2,4-Dihydroxyhept-2-enedioate. Succinate semialdehyde + Pyruvate <=> 2,4-Dihydroxyhept-2-enedioate (R01647, EC 4.1.2.52). Catalysed by 4-hydroxy-2-oxoheptanedioate aldolase: AWU67_11400.
  2-Hydroxy-6-oxoocta-2,4,7-trienoate <=> 3-Vinylcatechol. 3-Vinylcatechol + Oxygen <=> 2-Hydroxy-6-oxoocta-2,4,7-trienoate (R05404, EC 1.13.11.2). Catalysed by catechol 2,3-dioxygenase: AWU67_04145, AWU67_16420.
  2-Methylprop-2-enoyl-CoA <=> (S)-3-Hydroxyisobutyryl-CoA. 2-Methylprop-2-enoyl-CoA + H2O <=> (S)-3-Hydroxyisobutyryl-CoA (R04224, EC 4.2.1.17). Catalysed by enoyl-CoA hydratase: AWU67_13695.
  (S)-3-Hydroxyisobutyrate <=> (S)-Methylmalonate semialdehyde. (S)-3-Hydroxyisobutyrate + NAD+ <=> (S)-Methylmalonate semialdehyde + NADH + H+ (R05066, EC 1.1.1.31). Catalysed by 3-hydroxyisobutyrate dehydrogenase: AWU67_13700.
  (S)-Methylmalonate semialdehyde <=> Propanoyl-CoA. (S)-Methylmalonate semialdehyde + CoA + NAD+ <=> Propanoyl-CoA + CO2 + NADH + H+ (R00935, EC 1.2.1.27). Catalysed by malonate-semialdehyde dehydrogenase (acetylating) / methylmalonate-semialdehyde dehydrogenase: AWU67_16015.

This pathway is Metabolic pathways - Microterricola viridarii.
KEGG pathway mvd01100
